Path2Models BMID000000141039: Limonene and pinene degradation
Organism: Agrobacterium sp. (strain H13-3)
5 reactions and 5 genes.
The model assigns no subsystems; reactions are grouped by the KEGG pathway of their KEGG reaction, so a group may be only a fragment of its pathway. Arrows are two-way because the pipeline did not curate directions.

1. Aldehyde:NAD+ oxidoreductase (MNXR4546_i), EC 1.2.1.3
   H2O + perillyl aldehyde + NAD(+) <=> 2 H(+) + NADH(2-) + perillate  (intracellular)
   Genes: AGROH133_11457 or AGROH133_13024

2. trans-2-Methyl-5-isopropylhexa-2,5-dienoyl-CoA hydro-lyase (MNXR4971_i), EC 4.2.1.17
   3-Hydroxy-2,6-dimethyl-5-methylene-heptanoyl-CoA <=> trans-2-Methyl-5-isopropylhexa-2,5-dienoyl-CoA + H2O  (intracellular)
   Genes: AGROH133_03485 or AGROH133_03804 or AGROH133_11679

3. cis-2-Methyl-5-isopropylhexa-2,5-dienoyl-CoA hydro-lyase (MNXR1023_i), EC 4.2.1.17
   3-Hydroxy-2,6-dimethyl-5-methylene-heptanoyl-CoA <=> cis-2-Methyl-5-isopropylhexa-2,5-dienoyl-CoA + H2O  (intracellular)
   Genes: AGROH133_03485 or AGROH133_03804 or AGROH133_11679

4. limonene-1,2-epoxide hydrolase (MNXR9824_i), EC 3.3.2.8
   H2O + (4R)-limonene 1beta,2beta-epoxide <=> (1S,2S,4R)-limonene-1,2-diol  (intracellular)

5. limonene-1,2-epoxide hydrolase (MNXR9821_i), EC 3.3.2.8
   H2O + a (4S)-1,2-epoxymenth-8-ene <=> (1R,2R,4S)-limonene-1,2-diol  (intracellular)